NAD Metabolism in an organism or community that the file does not name
Subsystem of iGint (maureencarey/paradigm), a genome-scale metabolic model of an organism or community that the file does not name. It holds 7 reactions and 3 genes.
The model file names no subsystems; reactions are grouped by the subsystem or pathway that their identifiers have in BiGG, VMH, KEGG or MetaCyc, so a group may be only a fragment of its pathway.

reaction | equation | compartment | EC | gene rule | PMID
PNP: Purine nucleoside phosphorylase | Phosphate + N Ribosylnicotinamide C11H15N2O5 => H+ + Nicotinamide + Alpha-D-Ribose 1-phosphate | cytoplasm | 2.4.2.1 | - | -
NNMT: Nicotinamide N methyltransferase | S-Adenosyl-L-methionine + Nicotinamide => 1 Methylnicotinamide + S-Adenosyl-L-homocysteine | cytoplasm | 2.1.1.1 | - | -
NP1: Nucleotide phosphatase | H+ + Nicotinate + Alpha-D-Ribose 1-phosphate => Nicotinate D-ribonucleoside + Phosphate | cytoplasm | 2.4.2.1 | - | -
NADS2: Nicotinate-mononucleotide adenylyltransferase | ATP + Deamino-NAD+ + L-Glutamine + H2O => AMP + L-Glutamate + H+ + NAD+ + Diphosphate | cytoplasm | 6.3.5.1 | - | -
DNADDP: Deamino-NAD+ nucleotidohydrolase | Deamino-NAD+ + H2O => AMP + 2 H+ + Nicotinate D-ribonucleotide | cytoplasm | 3.6.1.22, 3.6.1.9 | GLP15_4910 | -
NT5C: 5'-nucleotidase | H2O + Nicotinate D-ribonucleotide => Nicotinate D-ribonucleoside + Phosphate | cytoplasm | 3.1.3.5, 3.1.3.- | GLP15_2506 or GLP15_201 | -
NADPNe: NADP nucleosidase,extracellular | H2O + NADP+ => ADPribose 2'-phosphate + H+ + Nicotinamide | extracellular | 3.2.2.6 | - | -

Genes: GLP15_2506, GLP15_201, GLP15_4910